Path2Models BMID000000141034: Reactions with no subsystem (part 2 of 5)
Organism: Desulfitobacterium hafniense (strain DCB-2 / DSM 10664)
702 reactions and 662 genes.

reaction | equation | compartment | EC | gene rule | PMID
MNXR3068_i | D-threo-isocitrate(3-) + NAD(+) <-> NADH(2-) + CO(2) + 2-oxoglutarate | intracellular | 1.1.1.286, 1.1.1.41 | MetaCyc_GCV8_1821_MONOMER | -
MNXR3069_i | D-threo-isocitrate(3-) + NADP(+) <-> CO(2) + 2-oxoglutarate + NADPH | intracellular | 1.1.1.42 | MetaCyc_GCV8_1821_MONOMER or MetaCyc_GCV8_1548_MONOMER | -
MNXR19607_i | 2 H(+) + a [2-oxoglutarate dehydrogenase E2 protein] N6-lipoyl-L-lysine + 2-oxoglutarate <-> a [2-oxoglutarate dehydrogenase E2 protein] N6-S-succinyldihydrolipoyl-L-lysine + CO(2) | intracellular | 1.2.4.2 | - | -
MNXR63852_i | H(+) + a [2-oxoglutarate dehydrogenase E2 protein] N6-dihydrolipoyl-L-lysine + succinyl-CoA <-> CoA + a [2-oxoglutarate dehydrogenase E2 protein] N6-S-succinyldihydrolipoyl-L-lysine | intracellular | 2.3.1.61 | - | -
MNXR19386_i | CoA + CO(2) + an acetoacetyl-[acp] <-> acetyl-CoA(4-) + a malonyl-[acp] | intracellular | 2.3.1.180 | MetaCyc_GCV8_3891_MONOMER | -
MNXR36778_i | a 3-oxo-cis-vaccenoyl-[acp] + CO(2) + holo-[acyl-carrier protein] <-> a palmitoleoyl-[acp] + a malonyl-[acp] | intracellular | 2.3.1.179 | - | -
MNXR37413_i | a 3-oxo-pimelyl-[acp] methyl ester + CO(2) + holo-[acyl-carrier protein] <-> a glutaryl-[acp] methyl ester + a malonyl-[acp] | intracellular | 2.3.1.41 | MetaCyc_GCV8_3897_MONOMER | -
MNXR21508_i | H(+) + an enoylglutaryl-[acp] methyl ester + NADPH <-> a glutaryl-[acp] methyl ester + NADP(+) | intracellular | 1.3.1.10 | MetaCyc_GCV8_3896_MONOMER | -
MNXR23864_i | H(+) + NADPH + a 3-oxo-hexanoyl-[acp] <-> an (R)-3-hydroxyhexanoyl-[acp] + NADP(+) | intracellular | 1.1.1.100 | MetaCyc_GCV8_3894_MONOMER | -
MNXR23865_i | H2O + a trans hex-2-enoyl-[acp] <-> an (R)-3-hydroxyhexanoyl-[acp] | intracellular | 4.2.1.59 | - | -
MNXR64086_i | H(+) + a cis-delta17-3-oxo-C36:1-[acp] + NADPH <-> a cis-delta17-3-hydroxyC36:1-[acp] + NADP(+) | intracellular | 1.1.1.100 | MetaCyc_GCV8_3894_MONOMER | -
MNXR62733_i | H(+) + NADPH + 3-oxo-eicosatrienoyl-CoA <-> NADP(+) + 3-hydroxy-eicosatrienoyl-CoA | intracellular | 1.1.1.100 | MetaCyc_GCV8_3894_MONOMER | -
MNXR23861_i | H(+) + NADPH + an acetoacetyl-[acp] <-> NADP(+) + a (R)-3-hydroxybutanoyl-[acp] | intracellular | 1.1.1.100 | MetaCyc_GCV8_3894_MONOMER | -
MNXR20006_i | H2O + a crotonyl-[acp] <-> a (R)-3-hydroxybutanoyl-[acp] | intracellular | 4.2.1.59 | - | -
MNXR64075_i | H(+) + a cis,cis-delta11,23-3-oxo-C42:2-[acp] + NADPH <-> a cis,cis-delta11,23-3-hydroxyC42:2-[acp] + NADP(+) | intracellular | 1.1.1.100 | MetaCyc_GCV8_3894_MONOMER | -
MNXR23874_i | H(+) + NADPH + a 3-oxo-dodecanoyl-[acp] <-> a (R)-3-hydroxydodecanoyl-[acp] + NADP(+) | intracellular | 1.1.1.100 | MetaCyc_GCV8_3894_MONOMER | -
MNXR23875_i | H2O + a trans dodec-2-enoyl-[acp] <-> a (R)-3-hydroxydodecanoyl-[acp] | intracellular | 4.2.1.59 | - | -
MNXR1262_i | H(+) + cobalt-precorrin-6A + NADPH <-> cobalt-precorrin-6B + NADP(+) | intracellular | - | MetaCyc_GCV8_1327_MONOMER | -
MNXR17541_i | H(+) + S-adenosyl-L-homocysteine + cobalt-precorrin-7 <-> S-adenosyl-L-methionine + cobalt-precorrin-6B | intracellular | 2.1.1.- | MetaCyc_GCV8_1322_MONOMER | -
MNXR710_i | H(+) + S-adenosyl-L-homocysteine + menaquinol-8 <-> S-adenosyl-L-methionine + 2-demethylmenaquinol-8 | intracellular | 2.1.1.163 | MetaCyc_GCV8_3134_MONOMER | -
MNXR55224_i | H(+) + 1,4-dihydroxy-2-naphthoate + all-trans-Octaprenyl diphosphate <-> diphosphate(3-) + CO(2) + 2-demethylmenaquinol-8 | intracellular | 2.5.1.74 | MetaCyc_GCV8_4104_MONOMER | -
MNXR55115_i | H(+) + H(+) + 3-ureido-isobutyrate + H2O <-> CO(2) + NH4(+) + (R)-3-aminoisobutyric acid zwitterion | intracellular | 3.5.1.6 | - | -
MNXR24112_i | H(+) + pyruvate + a [pyruvate dehydrogenase E2 protein] N6-lipoyl-L-lysine <-> CO(2) + a [pyruvate dehydrogenase E2 protein] N6-S-acetyldihydrolipoyl-L-lysine | intracellular | 1.2.4.1 | - | -
MNXR62612_i | Thiamine diphosphate + a [pyruvate dehydrogenase E2 protein] N6-S-acetyldihydrolipoyl-L-lysine <-> a [pyruvate dehydrogenase E2 protein] N6-lipoyl-L-lysine + 2-Hydroxyethyl-ThPP | intracellular | - | - | -
MNXR24110_i | H(+) + NADH(2-) + a [pyruvate dehydrogenase E2 protein] N6-lipoyl-L-lysine <-> a [pyruvate dehydrogenase E2 protein] N6-dihydrolipoyl-L-lysine + NAD(+) | intracellular | 1.8.1.4 | MetaCyc_GCV8_4150_MONOMER | -
MNXR24111_i | CoA + a [pyruvate dehydrogenase E2 protein] N6-S-acetyldihydrolipoyl-L-lysine <-> a [pyruvate dehydrogenase E2 protein] N6-dihydrolipoyl-L-lysine + acetyl-CoA(4-) | intracellular | 2.3.1.12 | - | -
MNXR63875_i | a biotinylated [BCCP dimer] + malonyl-CoA <-> a carboxylated-biotinylated [BCCP dimer] + acetyl-CoA(4-) | intracellular | 6.4.1.2 | MetaCyc_GCV8_2440_MONOMER | -
MNXR20175_i | H(+) + a carboxylated-biotinylated [BCCP dimer] + ADP + phosphate <-> ATP + bicarbonate + a biotinylated [BCCP dimer] | intracellular | 6.3.4.14 | MetaCyc_GCV8_3581_MONOMER | -
MNXR6776_i | oxaloacetate + phosphate <-> bicarbonate + phosphoenolpyruvate | intracellular | 4.1.1.31 | - | -
R07641 | 2 H(+) + carbamoyl phosphate(2-) + 2 ADP + phosphate <-> NH4(+) + 2 ATP + bicarbonate | intracellular | 6.3.4.16, 6.3.5.5 | MetaCyc_GCV8_373_MONOMER or MetaCyc_GCV8_3274_MONOMER or MetaCyc_GCV8_3275_MONOMER or MetaCyc_GCV8_4092_MONOMER or MetaCyc_GCV8_4093_MONOMER | -
MNXR24220_i | 7 H(+) + nitrite + 6 a reduced cytochrome c552 <-> 6 an oxidized cytochrome c552 + NH4(+) + 2 H2O | intracellular | 1.7.2.2 | MetaCyc_GCV8_3704_MONOMER | -
ammonia:acceptor oxidoreductase | AH2 + hydroxylamine <-> NH4(+) + H2O + an oxidized electron acceptor | intracellular | 1.7.99.1 | MetaCyc_GCV8_4624_MONOMER | -
MNXR62000_i | pyruvate + AH2 <-> (S)-lactate + an oxidized electron acceptor | intracellular | - | MetaCyc_GCV8_1990_MONOMER | -
(R)-2-hydroxy-acid:acceptor 2-oxidoreductase | pyruvate + AH2 <-> (R)-lactate + an oxidized electron acceptor | intracellular | 1.1.99.6 | MetaCyc_GCV8_1370_MONOMER or MetaCyc_GCV8_2005_MONOMER or MetaCyc_GCV8_2079_MONOMER or MetaCyc_GCV8_2104_MONOMER or MetaCyc_GCV8_3491_MONOMER or MetaCyc_GCV8_4663_MONOMER | -
AMP,sulfite:acceptor oxidoreductase (adenosine-5'-phosphosulfate-forming) | 2 H(+) + AMP + HSO(3)(-) + an oxidized electron acceptor <-> AH2 + adenosine 5'-phosphosulfate | intracellular | 1.8.99.2 | MetaCyc_GCV8_4189_MONOMER | -
MNXR62088_i | (O(3)S.S.SO(3))(2-) + AH2 + HSO(3)(-) <-> trioxidosulfanidosulfate(1-) + 2 HSO(3)(-) + an oxidized electron acceptor | intracellular | - | - | -
MNXR63676_i | AH2 + benzoylsuccinyl-CoA <-> 2-carboxymethyl-3-hydroxyphenylpropionyl-CoA + an oxidized electron acceptor | intracellular | - | MetaCyc_GCV8_944_MONOMER or MetaCyc_GCV8_4075_MONOMER or MetaCyc_GCV8_4617_MONOMER | -
hydrogen:(acceptor) oxidoreductase | AH2 <-> an oxidized electron acceptor + H2 | intracellular | 1.12.1.2, 1.12.2.1, 1.12.99.6 | MetaCyc_GCV8_2804_MONOMER or MetaCyc_GCV8_3442_MONOMER or MetaCyc_GCV8_829_MONOMER or MetaCyc_GCV8_2806_MONOMER or MetaCyc_GCV8_3343_MONOMER or MetaCyc_GCV8_3440_MONOMER | -
formate:acceptor oxidoreductase | H(+) + formate + an oxidized electron acceptor <-> CO(2) + AH2 | intracellular | 1.1.99.33 | MetaCyc_GCV8_1424_MONOMER or MetaCyc_GCV8_4350_MONOMER | -
MNXR63289_i | H(+) + 2-acetyllactate + an oxidized electron acceptor <-> CO(2) + butane-2,3-dione + AH2 | intracellular | - | - | -
MNXR62680_i | AH2 + (2E)-3-[(3aS,4S,5R,7aS)-5-hydroxy-7a-methyl-1-oxo-octahydro-1H-inden-4-yl]prop-2-enoyl-CoA <-> 5-hydroxy-3-[(3aS,4S,5R,7aS)-7a-methyl-1,5-dioxo-octahydro-1H-inden-4-yl]propanoyl-CoA + an oxidized electron acceptor | intracellular | 1.3.99.- | - | -
MNXR22342_i | H(+) + NADPH + 3-[(3aS,4S,7aS)-7a-methyl-1,5-dioxo-octahydro-1H-inden-4-yl]propanoyl-CoA <-> 5-hydroxy-3-[(3aS,4S,5R,7aS)-7a-methyl-1,5-dioxo-octahydro-1H-inden-4-yl]propanoyl-CoA + NADP(+) | intracellular | 1.1.1.145 | - | -
MNXR64058_i | H(+) + a cis,cis-delta5,17-3-oxo-C36:2-[acp] + NADPH <-> a cis,cis-delta5,17-3-hydroxyC36:2[acp] + NADP(+) | intracellular | 1.1.1.100 | MetaCyc_GCV8_3894_MONOMER | -
MNXR64025_i | H(+) + a cis,cis-delta17,35-3-oxo-C54:2-[acp] + NADPH <-> a cis,cis-delta17,35-3-hydroxyC54:2-[acp] + NADP(+) | intracellular | 1.1.1.100 | MetaCyc_GCV8_3894_MONOMER | -
MNXR23871_i | H(+) + NADPH + a 3-oxo-decanoyl-[acp] <-> NADP(+) + an (R)-3-hydroxydecanoyl-[acp] | intracellular | 1.1.1.100 | MetaCyc_GCV8_3894_MONOMER | -
MNXR20342_i | H2O + a trans-Δ2-decenoyl-[acp] <-> an (R)-3-hydroxydecanoyl-[acp] | intracellular | 4.2.1.59 | - | -
MNXR64037_i | H(+) + a cis,cis-delta9,21-3-oxo-C40:2-[acp] + NADPH <-> a cis,cis-delta9,21-3-hydroxyC40:2-[acp] + NADP(+) | intracellular | 1.1.1.100 | MetaCyc_GCV8_3894_MONOMER | -
MNXR23868_i | H(+) + NADPH + a 3-oxo-octanoyl-[acp] <-> a (R)-3-hydroxyoctanoyl-[acp] + NADP(+) | intracellular | 1.1.1.100 | MetaCyc_GCV8_3894_MONOMER | -
MNXR20007_i | H2O + a trans oct-2-enoyl-[acp] <-> a (R)-3-hydroxyoctanoyl-[acp] | intracellular | 4.2.1.59 | - | -
MNXR64011_i | H(+) + a cis,cis-delta13,31-3-oxo-C50:2-[acp] + NADPH <-> a cis,cis-delta13,31-3-hydroxy C50:2-[acp] + NADP(+) | intracellular | 1.1.1.100 | MetaCyc_GCV8_3894_MONOMER | -
MNXR23878_i | H(+) + NADPH + a 3-oxo-myristoyl-[acp] <-> NADP(+) + an (3R)-3-hydroxymyristoyl-[acp] | intracellular | 1.1.1.100 | MetaCyc_GCV8_3894_MONOMER | -
MNXR23879_i | H2O + a trans tetradec-2-enoyl-[acp] <-> an (3R)-3-hydroxymyristoyl-[acp] | intracellular | 4.2.1.59 | MetaCyc_GCV8_4844_MONOMER | -
MNXR3146_i | H(+) + (S)-2-hydroxy-2-ethyl-3-oxobutanoate + NADPH <-> (2R,3R)-2,3-dihydroxy-3-methylpentanoate + NADP(+) | intracellular | 1.1.1.86 | MetaCyc_GCV8_2511_MONOMER | -
MNXR64052_i | H(+) + a cis-delta7-3-oxo-C26:1-[acp] + NADPH <-> a cis-delta7-3-hydroxyC26:1-[acp] + NADP(+) | intracellular | 1.1.1.100 | MetaCyc_GCV8_3894_MONOMER | -
MNXR64073_i | H(+) + a cis,cis-delta9,27-3-oxo-C46:2-[acp] + NADPH <-> a cis,cis-delta9,27-3-hydroxyC46:2-[acp] + NADP(+) | intracellular | 1.1.1.100 | MetaCyc_GCV8_3894_MONOMER | -
MNXR64065_i | H(+) + a cis,cis-delta15,27-3-oxo-C46:2-[acp] + NADPH <-> a cis,cis-delta15,27-3-hydroxyC46:2-[acp] + NADP(+) | intracellular | 1.1.1.100 | MetaCyc_GCV8_3894_MONOMER | -
MNXR64059_i | H(+) + a cis,cis-delta19,37-3-oxo-C56:2-[acp] + NADPH <-> a cis,cis-delta19,37-3-hydroxy-C56:2-[acp] + NADP(+) | intracellular | 1.1.1.100 | MetaCyc_GCV8_3894_MONOMER | -
MNXR64051_i | H(+) + a cis-delta15-3-oxo-C34:1-[acp] + NADPH <-> a cis-delta15-3-hydroxyC34:1-[acp] + NADP(+) | intracellular | 1.1.1.100 | MetaCyc_GCV8_3894_MONOMER | -
MNXR64039_i | H(+) + a cis-delta13-3-oxo-C32:1-[acp] + NADPH <-> a cis-delta13-3-hydroxyC32:1-[acp] + NADP(+) | intracellular | 1.1.1.100 | MetaCyc_GCV8_3894_MONOMER | -
MNXR23888_i | H(+) + a 3-oxo-petroslinoyl-[acp] + NADPH <-> a (R)-3-hydroxypetroselinoyl-[acp] + NADP(+) | intracellular | 1.1.1.100 | MetaCyc_GCV8_3894_MONOMER | -
MNXR19616_i | H(+) + NADPH + a 3-oxoacyl-[acp] <-> NADP(+) + a (3R)-3-hydroxyacyl-[acyl-carrier protein] | intracellular | 1.1.1.100 | MetaCyc_GCV8_3894_MONOMER | -
MNXR19611_i | H2O + a trans-2-enoyl-[acyl-carrier protein] <-> a (3R)-3-hydroxyacyl-[acyl-carrier protein] | intracellular | 4.2.1.59 | - | -
MNXR21506_i | H(+) + a 3-oxo-glutaryl-[acp] methyl ester + NADPH <-> a 3R-hydroxyglutaryl-[acp] methyl ester + NADP(+) | intracellular | 1.1.1.100 | - | -
MNXR62989_i | H(+) + NADPH + 3-oxo-docosapentaenoyl-CoA <-> NADP(+) + 3-hydroxy-docosapentaenoyl-CoA | intracellular | 1.1.1.100 | MetaCyc_GCV8_3894_MONOMER | -
reduced-riboflavin:NADP+ oxidoreductase | 2 H(+) + riboflavin + NADPH <-> H(+) + reduced riboflavin + NADP(+) | intracellular | 1.5.1.30, 1.5.1.41 | MetaCyc_GCV8_337_MONOMER or MetaCyc_GCV8_1150_MONOMER or MetaCyc_GCV8_2328_MONOMER or MetaCyc_GCV8_2615_MONOMER or MetaCyc_GCV8_2881_MONOMER | -
MNXR37828_i | 3 H(+) + NADP(+) + divinyl protochlorophyllide a <-> NADPH + 131-oxo-magnesium-protoporphyrin IX 13-monomethyl ester | intracellular | 1.14.13.- | - | -
MNXR37827_i | 3 H(+) + NADP(+) + 131-oxo-magnesium-protoporphyrin IX 13-monomethyl ester <-> NADPH + 131-hydroxy-magnesium-protoporphyrin IX 13-monomethyl ester | intracellular | 1.14.13.- | - | -
MNXR52397_i | H2O + NADPH + magnesium-protoporphyrin IX 13-monomethyl ester <-> 3 H(+) + NADP(+) + 131-hydroxy-magnesium-protoporphyrin IX 13-monomethyl ester | intracellular | 1.14.13.- | - | -
MNXR23894_i | H(+) + a cis-vaccen-2-enoyl-[acp] + NADPH <-> a cis-vaccenoyl-[acp] + NADP(+) | intracellular | - | - | -
MNXR37890_i | H(+) + cis-vaccenate + holo-[acyl-carrier protein] <-> a cis-vaccenoyl-[acp] + H2O | intracellular | 3.1.2.14 | - | -
MNXR5632_i | H(+) + oxalatosuccinate(3-) + NADPH <-> D-threo-isocitrate(3-) + NADP(+) | intracellular | 1.1.1.-, 1.1.1.42 | MetaCyc_GCV8_1821_MONOMER or MetaCyc_GCV8_1548_MONOMER | -
MNXR5767_i | H(+) + NADH(2-) + oxalatosuccinate(3-) <-> D-threo-isocitrate(3-) + NAD(+) | intracellular | 1.1.1.-, 1.1.1.41 | MetaCyc_GCV8_1821_MONOMER | -
MNXR444_i | H2O + cis-aconitate(3-) <-> D-threo-isocitrate(3-) | intracellular | 4.2.1.3 | MetaCyc_GCV8_2512_MONOMER | -
MNXR61938_i | DNA + NAD(+) + (deoxynucleotides)(m) <-> AMP + beta-nicotinamide D-ribonucleotide + (deoxynucleotides)(m) | intracellular | 6.5.1.2 | MetaCyc_GCV8_591_MONOMER or MetaCyc_GCV8_1542_MONOMER | -
MNXR61937_i | diphosphate(3-) + AMP + deoxyribonucleotide <-> deoxyribonucleotide + ATP + (deoxynucleotides)(m) | intracellular | 6.5.1.1 | MetaCyc_GCV8_591_MONOMER | -
MNXR22664_i | H(+) + NADH(2-) + dipicolinate <-> NAD(+) + (S)-2,3-dihydrodipicolinate | intracellular | - | MetaCyc_GCV8_3738_MONOMER or MetaCyc_GCV8_3739_MONOMER | -
MNXR20704_i | H2O + octanal + NAD(+) <-> 2 H(+) + NADH(2-) + octanoate | intracellular | 1.2.1.3 | MetaCyc_GCV8_2206_MONOMER or MetaCyc_GCV8_2697_MONOMER | -
MNXR61625_i | CoA + 2-oxoglutarate + NAD(+) <-> NADH(2-) + CO(2) + succinyl-CoA | intracellular | - | MetaCyc_GCV8_4150_MONOMER | -
MNXR64188_i | H(+) + CoA + succinate(2-) + GTP <-> GDP(2-) + phosphate + succinyl-CoA | intracellular | 6.2.1.4 | MetaCyc_GCV8_2091_MONOMER | -
MNXR61980_i | CoA + O-succinyl-L-homoserinate(1-) <-> L-homoserine zwitterion + succinyl-CoA | intracellular | 2.3.1.46 | MetaCyc_GCV8_4666_MONOMER | -
MNXR64187_i | ADP + phosphate + succinyl-CoA <-> CoA + succinate(2-) + ATP | intracellular | 6.2.1.5 | MetaCyc_GCV8_2091_MONOMER or MetaCyc_GCV8_208_MONOMER or MetaCyc_GCV8_2090_MONOMER or MetaCyc_GCV8_3156_MONOMER | -
R02508 | H(+) + succinate(2-) + cystathionine <-> L-cysteine zwitterion + O-succinyl-L-homoserinate(1-) | intracellular | 2.5.1.48 | Dhaf_1383 | -
O3-acetyl-L-serine:thiosulfate 2-amino-2-carboxyethyltransferase (reducing, L-cysteine-forming) | H(+) + thioredoxin + trioxidosulfanidosulfate(1-) + O-acetyl-L-serine zwitterion <-> thioredoxin disulfide + acetate + L-cysteine zwitterion + HSO(3)(-) | intracellular | 2.5.1.47, 2.5.1.49, 4.2.99.8 | Dhaf_1149 or Dhaf_1146 | -
citrate oxaloacetate-lyase (forming acetate from the pro-S carboxymethyl group of citrate) | citrate <-> acetate + oxaloacetate | intracellular | 4.1.3.6 | Dhaf_0901 or Dhaf_3086 or Dhaf_4206 or Dhaf_4207 or Dhaf_4208 or Dhaf_0903 or MetaCyc_GCV8_4284_MONOMER or MetaCyc_GCV8_926_MONOMER | -
O3-Acetyl-L-serine acetate-lyase (adding hydrogen sulfide) | 2 H(+) + acetate + L-selenocysteine zwitterion <-> H(+) + O-acetyl-L-serine zwitterion + hydrogen selenide | intracellular | 2.5.1.47 | MetaCyc_GCV8_1175_MONOMER | -
MNXR62703_i | H(+) + NADPH + glutathioselenol(1-) <-> NADP(+) + glutathione + hydrogen selenide | intracellular | - | - | -
MNXR23659_i | hypoglycin A + glutathione <-> hypoglycin B + L-cysteinylglycine | intracellular | 2.3.2.2 | MetaCyc_GCV8_3944_MONOMER | -
MNXR24790_i | elemental sulfur + glutathione <-> S-sulfanylglutathionate(1-) | intracellular | - | - | -
MNXR37333_i | 2 H(+) + 2 S-sulfanylglutathionate(1-) <-> bisorganyltrisulfane + hydrogen sulfide | intracellular | - | - | -
MNXR37787_i | H(+) + poly(sulfide) macromolecule <-> elemental sulfur + hydrogen sulfide | intracellular | - | - | -
MNXR63485_i | AH2 + poly(sulfide) macromolecule <-> poly(sulfide) macromolecule + hydrogen sulfide + an oxidized electron acceptor | intracellular | 1.97.1.3 | MetaCyc_GCV8_281_MONOMER or MetaCyc_GCV8_504_MONOMER or MetaCyc_GCV8_1222_MONOMER or MetaCyc_GCV8_1233_MONOMER or MetaCyc_GCV8_1255_MONOMER or MetaCyc_GCV8_1536_MONOMER or MetaCyc_GCV8_1656_MONOMER or MetaCyc_GCV8_1661_MONOMER or MetaCyc_GCV8_1662_MONOMER or MetaCyc_GCV8_1913_MONOMER or MetaCyc_GCV8_3432_MONOMER or MetaCyc_GCV8_4305_MONOMER or MetaCyc_GCV8_4309_MONOMER or MetaCyc_GCV8_4704_MONOMER or MetaCyc_GCV8_4868_MONOMER | -
MNXR58298_i | H2O + carbon monoxide + an oxidized electron acceptor <-> CO(2) + AH2 | intracellular | 1.2.99.2 | MetaCyc_GCV8_907_MONOMER or MetaCyc_GCV8_1192_MONOMER or MetaCyc_GCV8_3869_MONOMER | -
donor:hydrogen-peroxide oxidoreductase | 2 H2O + an oxidized electron acceptor <-> hydrogen peroxide + AH2 | intracellular | 1.11.1.16, 1.11.1.21, 1.11.1.7 | MetaCyc_GCV8_2121_MONOMER | -
MNXR20389_i | glycine + a [glycine-cleavage complex H protein] N6-lipoyl-L-lysine <-> a [glycine-cleavage complex H protein] N6-aminomethyldihydrolipoyl-L-lysine + CO(2) | intracellular | 1.4.4.2 | MetaCyc_GCV8_4112_MONOMER or MetaCyc_GCV8_4113_MONOMER | -
N-carbamoyl-L-amino acid amidohydrolase | CO(2) + NH4(+) + an L-amino acid <-> N-carbamoyl-L-amino acid + H2O | intracellular | 3.5.1.87 | MetaCyc_GCV8_1205_MONOMER | -
MNXR22038_i | H(+) + a reduced hydrogenase 3 + CO(2) <-> an oxidized hydrogenase 3 + formate | intracellular | - | MetaCyc_GCV8_1424_MONOMER or MetaCyc_GCV8_4350_MONOMER | -
MNXR62576_i | 2 H(+) + a reduced hydrogenase 3 <-> an oxidized hydrogenase 3 + H2 | intracellular | - | - | -
MNXR63898_i | 2 H(+) + H2 + a menaquinone <-> 2 H(+) + a menaquinol | intracellular | 1.12.99.6 | MetaCyc_GCV8_828_MONOMER or MetaCyc_GCV8_3342_MONOMER or MetaCyc_GCV8_3441_MONOMER or MetaCyc_GCV8_829_MONOMER or MetaCyc_GCV8_2806_MONOMER or MetaCyc_GCV8_3343_MONOMER or MetaCyc_GCV8_3440_MONOMER | -
MNXR63934_i | protoporphyrinogen(2-) + 3 a menaquinone <-> 3 a menaquinol + Protoporphyrin | intracellular | 1.3.5.3 | - | -
MNXR52433_i | H2O + trimethylamine + a menaquinone <-> H(+) + a menaquinol + trimethylamine N-oxide | intracellular | 1.7.2.3 | MetaCyc_GCV8_1305_MONOMER or MetaCyc_GCV8_4781_MONOMER or MetaCyc_GCV8_5004_MONOMER | -
MNXR52452_i | a menaquinol + oxaloacetate <-> a menaquinone + (S)-malate | intracellular | 1.1.5.4 | - | -
MNXR52112_i | succinate(2-) + a menaquinone <-> a menaquinol + fumarate(2-) | intracellular | 1.3.5.4 | MetaCyc_GCV8_241_MONOMER or MetaCyc_GCV8_249_MONOMER or MetaCyc_GCV8_485_MONOMER or MetaCyc_GCV8_488_MONOMER or MetaCyc_GCV8_594_MONOMER or MetaCyc_GCV8_705_MONOMER or MetaCyc_GCV8_800_MONOMER or MetaCyc_GCV8_802_MONOMER or MetaCyc_GCV8_1128_MONOMER or MetaCyc_GCV8_1649_MONOMER or MetaCyc_GCV8_1804_MONOMER or MetaCyc_GCV8_2017_MONOMER or MetaCyc_GCV8_2071_MONOMER or MetaCyc_GCV8_2082_MONOMER or MetaCyc_GCV8_2228_MONOMER or MetaCyc_GCV8_2534_MONOMER or MetaCyc_GCV8_2565_MONOMER or MetaCyc_GCV8_3049_MONOMER or MetaCyc_GCV8_4036_MONOMER | -
MNXR61451_i | H2 + a menaquinone <-> a menaquinol | intracellular | 1.12.5.1 | MetaCyc_GCV8_2805_MONOMER | -
MNXR62553_i | H2O + dinitrogen oxide + a menaquinone <-> 2 nitric oxide + a menaquinol | intracellular | 1.7.5.2 | MetaCyc_GCV8_2278_MONOMER | -
MNXR52032_i | H2O + dimethyl sulfide + a menaquinone <-> a menaquinol + dimethyl sulfoxide | intracellular | 1.8.5.3 | MetaCyc_GCV8_132_MONOMER or MetaCyc_GCV8_133_MONOMER or MetaCyc_GCV8_310_MONOMER or MetaCyc_GCV8_311_MONOMER or MetaCyc_GCV8_572_MONOMER or MetaCyc_GCV8_1303_MONOMER or MetaCyc_GCV8_1304_MONOMER or MetaCyc_GCV8_1306_MONOMER or MetaCyc_GCV8_1307_MONOMER or MetaCyc_GCV8_1308_MONOMER or MetaCyc_GCV8_1973_MONOMER or MetaCyc_GCV8_1974_MONOMER or MetaCyc_GCV8_1979_MONOMER or MetaCyc_GCV8_1980_MONOMER or MetaCyc_GCV8_2361_MONOMER or MetaCyc_GCV8_2590_MONOMER or MetaCyc_GCV8_2591_MONOMER or MetaCyc_GCV8_2592_MONOMER or MetaCyc_GCV8_4653_MONOMER or MetaCyc_GCV8_4654_MONOMER or MetaCyc_GCV8_4773_MONOMER or MetaCyc_GCV8_4779_MONOMER or MetaCyc_GCV8_4780_MONOMER or MetaCyc_GCV8_4782_MONOMER or MetaCyc_GCV8_4783_MONOMER | -
MNXR52426_i | 2 H(+) + nitrite + H2O + a menaquinone <-> 2 H(+) + nitrate + a menaquinol | intracellular | 1.7.5.1 | MetaCyc_GCV8_269_MONOMER or MetaCyc_GCV8_277_MONOMER | -
MNXR62049_i | nitrite + ferricytochrome <-> nitrate + ferrocytochrome | intracellular | 1.9.6.1 | MetaCyc_GCV8_269_MONOMER or MetaCyc_GCV8_277_MONOMER | -
MNXR23982_i | H2O + dimethyl sulfide + NAD(+) <-> H(+) + NADH(2-) + dimethyl sulfoxide | intracellular | - | MetaCyc_GCV8_133_MONOMER or MetaCyc_GCV8_310_MONOMER or MetaCyc_GCV8_1303_MONOMER or MetaCyc_GCV8_1306_MONOMER or MetaCyc_GCV8_1974_MONOMER or MetaCyc_GCV8_1980_MONOMER or MetaCyc_GCV8_2591_MONOMER or MetaCyc_GCV8_4654_MONOMER or MetaCyc_GCV8_4780_MONOMER or MetaCyc_GCV8_4783_MONOMER | -
MNXR22917_i | H(+) + NADH(2-) + a [2-oxoglutarate dehydrogenase E2 protein] N6-lipoyl-L-lysine <-> a [2-oxoglutarate dehydrogenase E2 protein] N6-dihydrolipoyl-L-lysine + NAD(+) | intracellular | 1.8.1.4 | MetaCyc_GCV8_4150_MONOMER | -
MNXR583_i | H(+) + NADH(2-) + 2-oxoglutarate <-> (R)-2-hydroxyglutarate + NAD(+) | intracellular | 1.1.1.- | - | -
MNXR58194_i | 3 H(+) + acetate + 2-Hydroxyglutaryl-CoA <-> 4 H(+) + acetyl-CoA(4-) + (R)-2-hydroxyglutarate | intracellular | 2.8.3.12 | MetaCyc_GCV8_2759_MONOMER | -
MNXR61851_i | CoA + acetoacetyl-CoA <-> 2 acetyl-CoA(4-) | intracellular | 2.3.1.9 | MetaCyc_GCV8_3722_MONOMER or MetaCyc_GCV8_4616_MONOMER or MetaCyc_GCV8_625_MONOMER or MetaCyc_GCV8_632_MONOMER or MetaCyc_GCV8_2757_MONOMER or MetaCyc_GCV8_2921_MONOMER or MetaCyc_GCV8_3619_MONOMER | -
Acetyl-CoA:chloramphenicol O3-acetyltransferase | CoA + chloramphenicol 3-acetate <-> acetyl-CoA(4-) + chloramphenicol | intracellular | 2.3.1.28 | MetaCyc_GCV8_2258_MONOMER | -
MNXR62028_i | CoA + 2-methylacetoacetyl-CoA(4-) <-> acetyl-CoA(4-) + propanoyl-CoA | intracellular | 2.3.1.9 | MetaCyc_GCV8_4616_MONOMER or MetaCyc_GCV8_625_MONOMER or MetaCyc_GCV8_632_MONOMER or MetaCyc_GCV8_2757_MONOMER or MetaCyc_GCV8_2921_MONOMER or MetaCyc_GCV8_3619_MONOMER | -
MNXR62625_i | CoA + β-ketovaleryl-CoA <-> acetyl-CoA(4-) + propanoyl-CoA | intracellular | 2.3.1.9 | MetaCyc_GCV8_4616_MONOMER or MetaCyc_GCV8_625_MONOMER or MetaCyc_GCV8_632_MONOMER or MetaCyc_GCV8_2757_MONOMER or MetaCyc_GCV8_2921_MONOMER or MetaCyc_GCV8_3619_MONOMER | -
MNXR62675_i | H(+) + NADH(2-) + propanoyl-CoA <-> CoA + NAD(+) + propanal | intracellular | 1.2.1.- | MetaCyc_GCV8_1270_MONOMER | -
MNXR22918_i | H(+) + NADH(2-) + an [apo BCAA dehydrogenase E2 protein] N6-lipoyl-L-lysine <-> an [apo BCAA dehydrogenase E2 protein] N6-dihydrolipoyl-L-lysine + NAD(+) | intracellular | 1.8.1.4 | MetaCyc_GCV8_4150_MONOMER | -
MNXR61473_i | H(+) + NADH(2-) + a [lipoyl-carrier protein] N6-lipoyl-L-lysine <-> a [lipoyl-carrier protein] N6-dihydrolipoyl-L-lysine + NAD(+) | intracellular | 1.8.1.4 | MetaCyc_GCV8_4150_MONOMER | -
Dihydrolipoamide:NAD+ oxidoreductase | H(+) + NADH(2-) + lipoamide <-> (R)-dihydrolipoamide + NAD(+) | intracellular | 1.8.1.4 | MetaCyc_GCV8_4150_MONOMER | -
MNXR22552_i | NADH(2-) + CO(2) + D-ribulose 5-phosphate(2-) <-> 6-phosphonatooxy-D-gluconate + NAD(+) | intracellular | 1.1.1.- | - | -
MNXR62107_i | H2O + NAD(+) + a primary alcohol <-> H(+) + NADH(2-) + alkyl hydroperoxide | intracellular | 1.8.1.- | MetaCyc_GCV8_500_MONOMER or MetaCyc_GCV8_1949_MONOMER or MetaCyc_GCV8_2308_MONOMER or MetaCyc_GCV8_3939_MONOMER | -
MNXR61450_i | [protein]-disulfide + H2O + a primary alcohol <-> alkyl hydroperoxide + 2 peptidyl-cysteine | intracellular | 1.11.1.15 | MetaCyc_GCV8_499_MONOMER | -
MNXR63926_i | thioredoxin + alkyl hydroperoxide <-> thioredoxin disulfide + H2O + a primary alcohol | intracellular | 1.11.1.15 | MetaCyc_GCV8_499_MONOMER | -
phosphate-monoester phosphohydrolase | a primary alcohol + phosphate <-> phosphate monoester (0) + H2O | intracellular | 3.1.3.1, 3.1.3.2 | MetaCyc_GCV8_949_MONOMER or MetaCyc_GCV8_1337_MONOMER or MetaCyc_GCV8_3564_MONOMER | -
MNXR64198_i | thioredoxin <-> thioredoxin disulfide + 2 e(-) | intracellular | - | - | -
MNXR63596_i | thioredoxin + a protein-L-methionine-(S)-S-oxide <-> thioredoxin disulfide + H2O + L-methionine zwitterion | intracellular | 1.8.4.11 | MetaCyc_GCV8_2709_MONOMER or MetaCyc_GCV8_4677_MONOMER | -
MNXR49917_i | S-adenosyl-L-methionine + a reduced flavodoxin + a [formate C acetyltransferase]-glycine <-> a [formate C acetyltransferase]-glycin -2-yl radical + a flavodoxin semiquinone + 5'-deoxyadenosine + L-methionine zwitterion | intracellular | 1.97.1.4 | MetaCyc_GCV8_388_MONOMER or MetaCyc_GCV8_1273_MONOMER or MetaCyc_GCV8_4990_MONOMER | -
MNXR49860_i | H(+) + S-adenosyl-L-homocysteine + 5'-deoxyadenosine + L-methionine zwitterion + an unsulfurated sulfur acceptor + 2-methylthio-N-6-isopentyl adenosine-37 tRNA <-> 2 S-adenosyl-L-methionine + N-6-isopentyl adenosine-37 tRNA + S-sulfanyl-[acceptor] | intracellular | 2.8.1.- | MetaCyc_GCV8_2801_MONOMER | -
MNXR49618_i | an L-cysteine desulfurase + S-sulfanyl-[acceptor] <-> an [L-cysteine desulfurase]-S-sulfanyl-L-cysteine + a sulfur acceptor | intracellular | - | MetaCyc_GCV8_1062_MONOMER or MetaCyc_GCV8_1245_MONOMER or MetaCyc_GCV8_3655_MONOMER or MetaCyc_GCV8_834_MONOMER or MetaCyc_GCV8_3987_MONOMER | -
MNXR22265_i | AMP + an L-cysteine desulfurase + a thiocarboxy-adenylated-[ThiS-Protein] <-> an [L-cysteine desulfurase]-S-sulfanyl-L-cysteine + a carboxy-adenylated-[ThiS sulfur-carrier protein] | intracellular | - | - | -
MNXR24160_i | L-cysteine zwitterion + an L-cysteine desulfurase <-> L-alanine zwitterion + an [L-cysteine desulfurase]-S-sulfanyl-L-cysteine | intracellular | 2.8.1.7 | MetaCyc_GCV8_1062_MONOMER or MetaCyc_GCV8_1245_MONOMER or MetaCyc_GCV8_3655_MONOMER or MetaCyc_GCV8_834_MONOMER or MetaCyc_GCV8_3987_MONOMER | -
MNXR49832_i | L-cysteine zwitterion + a [ThiI sulfur-carrier protein]-L-cysteine <-> a [ThiI sulfur-carrier protein]-S-sulfanylcysteine + L-alanine zwitterion | intracellular | 2.8.1.7 | MetaCyc_GCV8_1062_MONOMER or MetaCyc_GCV8_1245_MONOMER or MetaCyc_GCV8_3655_MONOMER or MetaCyc_GCV8_834_MONOMER or MetaCyc_GCV8_3987_MONOMER | -
MNXR24016_i | a ThiI sulfur-carrier protein + AMP + a thiocarboxy-adenylated-[ThiS-Protein] <-> a [ThiI sulfur-carrier protein]-S-sulfanylcysteine + a carboxy-adenylated-[ThiS sulfur-carrier protein] | intracellular | - | - | -
MNXR24017_i | diphosphate(3-) + a carboxy-adenylated-[ThiS sulfur-carrier protein] <-> a ThiS sulfur-carrier protein + ATP | intracellular | 2.7.7.73 | - | -
MNXR24802_i | 2-iminoacetate + 1-deoxy-D-xylulose 5-phosphate(2-) + a thiocarboxy-adenylated-[ThiS-Protein] <-> a ThiS sulfur-carrier protein + 2 H2O + (R,Z)- 2-(2-carboxy-4-methylthiazol-5(2H)-ylidene)ethyl phosphate | intracellular | 2.8.1.10 | - | -
MNXR62633_i | H(+) + L-cysteine zwitterion + a sulfur acceptor <-> L-alanine zwitterion + S-sulfanyl-[acceptor] | intracellular | 2.8.1.7 | MetaCyc_GCV8_1062_MONOMER or MetaCyc_GCV8_1245_MONOMER or MetaCyc_GCV8_3655_MONOMER or MetaCyc_GCV8_834_MONOMER or MetaCyc_GCV8_3987_MONOMER | -
MNXR37815_i | H(+) + S-adenosyl-L-homocysteine + cobalt-precorrin-3 <-> S-adenosyl-L-methionine + cobalt-precorrin-2 | intracellular | 2.1.1.151 | MetaCyc_GCV8_1323_MONOMER | -